AGORA2 Escherichia coli O104 H4 str 11 4632 C2: Tryptophan metabolism
Organism: Escherichia coli O104 H4 str 11 4632 C2
18 reactions and 27 genes.

1. 5-Hydroxy-L-Tryptophan Decarboxy-Lyase, EC 4.1.1.28
   5-hydroxy-L-tryptophan + proton → Carbon dioxide + Serotonin  (cytosol)
   Genes: EULG_RS19600 or WP_001005579.1

2. 5-Hydroxykynurenamine Decarboxy-Lyase, EC 4.1.1.28
   5-hydroxykynurenine + proton → 5-Hydroxykynurenamine + Carbon dioxide  (cytosol)
   Genes: WP_001005579.1 or EULG_RS19600

3. Acetyl Coenzyme A C-Acetyltransferase, EC 2.3.1.9
   2 Acetyl-CoA ⇌ Acetoacetyl-CoA + Coenzyme A  (cytosol)
   Genes: (EULG_RS03955 or EULG_RS20165 or WP_000438788.1 or WP_000531990.1) or (WP_000656051.1 or EULG_RS20165 or WP_001206184.1 or EULG_RS01480 or EULG_RS03955)

4. anthranilate synthase, EC 4.1.3.27
   chorismate + L-glutamine → anthranilate + L-glutamate + proton + Pyruvate  (cytosol)
   Genes: 1068618.3.3238_2_5.peg or 1068618.3.3239_1.peg

5. anthranilate phosphoribosyltransferase, EC 2.4.2.18
   anthranilate + 5-Phospho-alpha-D-ribose 1-diphosphate → Diphosphate + N-(5-Phospho-D-ribosyl)anthranilate  (cytosol)
   Genes: 1068618.3.3238_2_5.peg

6. phosphoribosylanthranilate isomerase, EC 5.3.1.24
   N-(5-Phospho-D-ribosyl)anthranilate ⇌ 1-(2-Carboxyphenylamino)-1-deoxy-D-ribulose 5-phosphate  (cytosol)
   Genes: 1068618.3.3237_9_6.peg

7. indole-3-glycerol-phosphate synthase, EC 4.1.1.48
   1-(2-Carboxyphenylamino)-1-deoxy-D-ribulose 5-phosphate + proton → C-(3-Indolyl)-glycerol 3-phosphate + Carbon dioxide + Water  (cytosol)
   Genes: 1068618.3.3237_9_6.peg

8. tryptophan synthase (indoleglycerol phosphate), EC 4.2.1.20
   C-(3-Indolyl)-glycerol 3-phosphate + L-serine → Glyceraldehyde 3-phosphate + Water + L-tryptophan  (cytosol)
   Genes: 1068618.3.3235_10.peg or 1068618.3.3236_11.peg

9. (1S,2R)-1-C-(indol-3-yl)glycerol 3-phosphate, EC 4.2.1.20
   C-(3-Indolyl)-glycerol 3-phosphate ⇌ Glyceraldehyde 3-phosphate + Indole  (cytosol)
   Genes: (EULG_RS09985 and EULG_RS09990) or EULG_RS15350

10. tryptophan synthase (indole), EC 4.2.1.122, 4.2.1.20
   Indole + L-serine → Water + L-tryptophan  (cytosol)
   Genes: (EULG_RS09990 and EULG_RS09985) or EULG_RS15350

11. L-Tryptophan Decarboxy-Lyase, EC 4.1.1.28
   proton + L-tryptophan → Carbon dioxide + Tryptamine  (cytosol)
   Genes: WP_001005579.1 or EULG_RS19600

12. Tryptophan 2-monooxygenase, EC 1.13.12.3
   O2 + L-tryptophan → Carbon dioxide + Water + Indole-3-acetamide  (cytosol)

13. Tryptophanase (L-tryptophan) irreversible
   Water + L-tryptophan → Indole + Ammonium + Pyruvate  (cytosol)

14. anthranilate synthase 2, EC 4.1.3.27
   chorismate + Ammonium → anthranilate + Water + proton + Pyruvate  (cytosol)
   Genes: (EULG_RS09975 and EULG_RS09970) or (EULG_RS15515 or WP_000052202.1)

15. 5-(2-Formylethyl)-4,6-dihydroxypicolinate: NADP+ Oxidoreductase
   5-(beta-Formylethyl)-4,6-dihydroxypicolinate + Water + Nicotinamide adenine dinucleotide phosphate ⇌ 5-(beta-Carboxyethyl)-4,6-dihydroxypicolinate + 2 proton + Nicotinamide adenine dinucleotide phosphate - reduced  (cytosol)
   Genes: WP_000799956.1 or EULG_RS22630 or WP_001289162.1

16. 5-(2-Formylethyl)-4,6-dihydroxypicolinate: NAD+ Oxidoreductase
   5-(beta-Formylethyl)-4,6-dihydroxypicolinate + Water + Nicotinamide adenine dinucleotide ⇌ 5-(beta-Carboxyethyl)-4,6-dihydroxypicolinate + 2 proton + Nicotinamide adenine dinucleotide - reduced  (cytosol)
   Genes: WP_000799956.1 or WP_001289162.1 or EULG_RS22630

17. Catalase, EC 1.11.1.6
   2 3-hydroxyanthranilate + 4 O2 → Cinnavalininate + 2 Hydrogen peroxide + 4 proton + 2 superoxide  (cytosol)
   Genes: EULG_RS07330 or EULG_RS19665

18. Picolinic Acid Decarboxylase, EC 4.1.1.45
   cis,cis-2-amino-3-(3-oxoprop-1-enyl)but-2-enedioate + proton → 2-aminomuconate 6-semialdehyde(1-) + Carbon dioxide  (cytosol)
   Genes: WP_001265681.1

Genes: EULG_RS19600, WP_001005579.1, EULG_RS03955, EULG_RS20165, WP_000438788.1, WP_000531990.1, WP_000656051.1, WP_001206184.1, EULG_RS01480, 1068618.3.3238_2_5.peg, 1068618.3.3239_1.peg, EULG_RS09975, EULG_RS09970, EULG_RS15515, WP_000052202.1, WP_000799956.1, EULG_RS22630, WP_001289162.1, EULG_RS07330, EULG_RS19665, 1068618.3.3237_9_6.peg, WP_001265681.1, 1068618.3.3235_10.peg, 1068618.3.3236_11.peg, EULG_RS09990, EULG_RS09985, EULG_RS15350